GCF_964063445.1_Pediococcus_parvulus_IOEB-8801_protein_gapfilled_noO2_appliedMedium (Shinzen31/content): genome-scale metabolic model of an organism or community that the file does not name
File GCF_964063445.1_Pediococcus_parvulus_IOEB-8801_protein_gapfilled_noO2_appliedMedium.xml in the GitHub repository Shinzen31/content.

The model has 748 reactions, 745 metabolites and 472 genes. Metabolites by compartment: cytosol 677, extracellular space 68.
The model file names no subsystems; reactions are grouped by the subsystem or pathway that their identifiers have in BiGG, VMH, KEGG or MetaCyc, so a group may be only a fragment of its pathway.

Subsystems (reactions, genes):
- Reactions with no subsystem: 211, 162
- Transport: 76, 83
- Exchange and demand reactions: 69, 0
- Pyrimidine metabolism: 53, 32
- Purine metabolism: 47, 35
- Folate biosynthesis: 13, 7
- Cysteine and methionine metabolism: 13, 11
- Amino sugar and nucleotide sugar metabolism: 13, 11
- Glycolysis / Gluconeogenesis: 12, 22
- Lysine biosynthesis: 12, 9
- Pentose phosphate pathway: 11, 11
- Alanine, aspartate and glutamate metabolism: 11, 17
- Glycerophospholipid metabolism: 10, 4
- Nicotinate and nicotinamide metabolism: 9, 9
- Peptidoglycan biosynthesis: 8, 5
- Glycine, serine and threonine metabolism: 8, 11
- Fatty acid biosynthesis: 8, 5
- Galactose metabolism: 8, 11
- Pantothenate and CoA biosynthesis: 8, 5
- Starch and sucrose metabolism: 7, 4
- Arginine and proline metabolism: 7, 4
- Fructose and mannose metabolism: 6, 6
- Streptomycin biosynthesis: 6, 6
- One carbon pool by folate: 6, 4
- Porphyrin and chlorophyll metabolism: 6, 2
- Ubiquinone and other terpenoid-quinone biosynthesis: 6, 3
- Terpenoid backbone biosynthesis: 6, 6
- Vitamin B6 metabolism: 4, 2
- Pyruvate metabolism: 4, 6
- Riboflavin metabolism: 3, 2
- Glycerolipid metabolism: 3, 5
- D-Glutamine and D-glutamate metabolism: 3, 3
- Pentose and glucuronate interconversions: 3, 5
- Methane metabolism: 3, 2
- Taurine and hypotaurine metabolism: 2, 4
- Biosynthesis of type II polyketide backbone: 2, 0
- superpathway of chorismate metabolism: 2, 1
- Carbon fixation in photosynthetic organisms: 2, 2
- Nitrogen metabolism: 2, 0
- pyrimidine deoxyribonucleotides de novo biosynthesis II: 2, 0
- Glutathione metabolism: 2, 3
- yersiniabactin biosynthesis: 2, 0
- pyoverdine I biosynthesis: 2, 0
- Valine, leucine and isoleucine biosynthesis: 2, 1
- Propanoate metabolism: 2, 5
- Inositol phosphate metabolism: 2, 1
- D-Alanine metabolism: 2, 3
- Phenylalanine metabolism: 2, 7
- Glyoxylate and dicarboxylate metabolism: 2, 1
- peptidoglycan biosynthesis IV (Enterococcus faecium): 2, 0
- demethylmenaquinol-8 biosynthesis II: 1, 0
- superpathway of menaquinol-8 biosynthesis II: 1, 0
- superpathway of fatty acid biosynthesis initiation (E. coli): 1, 0
- ATP biosynthesis: 1, 8
- Butanoate metabolism: 1, 1
- heterolactic fermentation: 1, 1
- glycerol degradation V: 1, 1
- reductive acetyl coenzyme A pathway I (homoacetogenic bacteria): 1, 0
- Biosynthesis of siderophore group nonribosomal peptides: 1, 1
- rubber biosynthesis: 1, 1
- archaetidylserine and archaetidylethanolamine biosynthesis: 1, 0
- Aminoacyl-tRNA biosynthesis: 1, 1
- Lipopolysaccharide biosynthesis: 1, 1
- 1,3-propanediol biosynthesis (engineered): 1, 1
- Sulfur metabolism: 1, 2
- pentose phosphate pathway (oxidative branch) I: 1, 1
- enterobacterial common antigen biosynthesis: 1, 1
- S-adenosyl-L-methionine cycle I: 1, 1
- nitrogen fixation II (flavodoxin): 1, 0
- prenylated FMNH2 biosynthesis: 1, 1
- Tryptophan metabolism: 1, 0
- L-lysine degradation VII: 1, 0
- phenylmercury acetate degradation: 1, 1
- Styrene degradation: 1, 0
- poly(ribitol phosphate) wall teichoic acid biosynthesis I (B. subtilis): 1, 1
- fatty acid biosynthesis (plant mitochondria): 1, 0
- Synthesis and degradation of ketone bodies: 1, 1
- superpathway of methylglyoxal degradation: 1, 1
- ketogluconate metabolism: 1, 1
- hydrogen production I: 1, 0
- poly(glycerol phosphate) wall teichoic acid biosynthesis: 1, 0
- sedoheptulose bisphosphate bypass: 1, 1
- adenosylcobalamin biosynthesis I (anaerobic): 1, 0
- superpathway of fucose and rhamnose degradation: 1, 1
- L-lysine biosynthesis I: 1, 1
- Citrate cycle (TCA cycle): 1, 1
- Thiamine metabolism: 1, 1
- Lysine degradation: 1, 0
- lovastatin biosynthesis: 1, 0
- 9-decynoate biosynthesis: 1, 1
- nitrogen fixation I (ferredoxin): 1, 0
- (aminomethyl)phosphonate degradation: 1, 2
- Benzoate degradation: 1, 1